EMBL GEMs Faecalibacterium prausnitzii A2 165: Inorganic Ion Transport and Metabolism
Organism: Faecalibacterium prausnitzii A2 165
17 reactions and 6 genes.
The model file names no subsystems; reactions are grouped by the subsystem or pathway that their identifiers have in BiGG, VMH, KEGG or MetaCyc, so a group may be only a fragment of its pathway.

1. Calcium / sodium antiporter (1:1)
   Calcium [cytosol] + Sodium [periplasm] ⇌ Sodium [cytosol] + Calcium [periplasm]
   Genes: WP_005933156.1

2. Cadmium (+2) transport in via permease (no H+)
   Cadmium [periplasm] → Cadmium [cytosol]
   Genes: WP_005934033.1 or WP_050762779.1

3. Iron (+2) transport in via permease (no H+)
   Fe2+ [periplasm] → Fe2+ [cytosol]
   Genes: WP_005934033.1 or WP_050762779.1

4. Fe-enterobactin transport via ABC system (periplasm), EC 3.6.3.34
   ATP [cytosol] + H2O [cytosol] + Fe-enterobactin [periplasm] → ADP [cytosol] + Fe-enterobactin [cytosol] + H+ [cytosol] + Phosphate [cytosol]

5. Fe-enterobactin reduction (Fe(III)-unloading)
   2 Fe-enterobactin + Reduced FMN → 2 Enterochelin + 2 Fe2+ + FMN + 2 H+  (cytosol)

6. Enterochelin transport (secretion periplasm)
   Enterochelin [periplasm] + H+ [periplasm] → H+ [cytosol] + Enterochelin [extracellular space]

7. Potassium transport in via proton symport (periplasm)
   H+ [periplasm] + Potassium [periplasm] → H+ [cytosol] + Potassium [cytosol]
   Genes: WP_005930988.1

8. Manganese transport in via permease (no H+)
   Mn2+ [periplasm] → Mn2+ [cytosol]
   Genes: WP_005934033.1 or WP_050762779.1

9. Ammonia reversible transport (periplasm)
   Ammonium [periplasm] ⇌ Ammonium [cytosol]
   Genes: none (spontaneous)

10. Phosphate reversible transport via symport (periplasm)
   H+ [periplasm] + Phosphate [periplasm] ⇌ H+ [cytosol] + Phosphate [cytosol]

11. Salmochelin S4 Fe III transport via ABC system periplasm
   ATP [cytosol] + H2O [cytosol] + Salmochelin-S4-Fe-III [periplasm] → ADP [cytosol] + H+ [cytosol] + Phosphate [cytosol] + Salmochelin-S4-Fe-III [cytosol]

12. Salmochelin S4 Fe III reduction Fe III unloading
   Reduced FMN + 2 Salmochelin-S4-Fe-III → 2 Fe2+ + FMN + 2 H+ + 2 Salmochelin-S4  (cytosol)

13. Salmochelin S4 transport secretion periplasm
   H+ [periplasm] + Salmochelin-S4 [periplasm] → H+ [cytosol] + Salmochelin-S4 [extracellular space]

14. Copper (Cu+2) ABC transporter (periplasm), EC 3.6.3.4
   ATP [cytosol] + Cu2+ [cytosol] + H2O [cytosol] → ADP [cytosol] + H+ [cytosol] + Phosphate [cytosol] + Cu2+ [periplasm]
   Genes: WP_005932634.1

15. Copper transport in via permease (no H+)
   Cu2+ [periplasm] → Cu2+ [cytosol]
   Genes: WP_005934033.1 or WP_050762779.1

16. Zinc (Zn+2) ABC transporter, efflux (periplasm), EC 3.6.3.5
   ATP [cytosol] + H2O [cytosol] + Zinc [cytosol] → ADP [cytosol] + H+ [cytosol] + Phosphate [cytosol] + Zinc [periplasm]
   Genes: WP_005935822.1

17. Zinc transport in via permease (no H+)
   Zinc [periplasm] → Zinc [cytosol]
   Genes: WP_005934033.1 or WP_050762779.1